Cardiolipin Biosynthesis CL(13:0/i-17:0/i-22:0/25:0) (SMP0272804)

Organism: Mus musculus
Category: Metabolite Pathway / Metabolic

Summary
Cardiolipin (CL) is an important component of the inner mitochondrial membrane where it constitutes about 20% of the total lipid composition. It is essential for the optimal function of numerous enzymes that are involved in mitochondrial energy metabolism (Wikipedia). Cardiolipin biosynthesis occurs mainly in the mitochondria, but there also exists an alternative synthesis route for CDP-diacylglycerol that takes place in the endoplasmic reticulum. This second route may supplement this pathway. All membrane-localized enzymes are coloured dark green in the image. First, dihydroxyacetone phosphate (or glycerone phosphate) from glycolysis is used by the cytosolic enzyme glycerol-3-phosphate dehydrogenase [NAD(+)] to synthesize sn-glycerol 3-phosphate. Second, the mitochondrial outer membrane enzyme glycerol-3-phosphate acyltransferase esterifies an acyl-group to the sn-1 position of sn-glycerol 3-phosphate to form 1-acyl-sn-glycerol 3-phosphate (lysophosphatidic acid or LPA). Third, the enzyme 1-acyl-sn-glycerol-3-phosphate acyltransferase converts LPA into phosphatidic acid (PA or 1,2-diacyl-sn-glycerol 3-phosphate) by esterifying an acyl-group to the sn-2 position of the glycerol backbone. PA is then transferred to the inner mitochondrial membrane to continue cardiolipin synthesis. Fourth, magnesium-dependent phosphatidate cytidylyltransferase catalyzes the conversion of PA into CDP-diacylglycerol. Fifth, CDP-diacylglycerol--glycerol-3-phosphate 3-phosphatidyltransferase synthesizes phosphatidylglycerophosphate (PGP). Sixth, phosphatidylglycerophosphatase and protein-tyrosine phosphatase dephosphorylates PGP to form phosphatidylglycerol (PG). Last, cardiolipin synthase catalyzes the synthesis of cardiolipin by transferring a phosphatidyl group from a second CDP-diacylglycerol to PG. It requires a divalent metal cation cofactor.

References
PMID 3027100, PMID 3755721, PMID 3015943, PMID 1721057, PMID 16682971, PMID 16141072